Pathway: Metabolic pathways - Vreelandella olivaria (part 9 of 9)
KEGG pathway hol01100
Organism: Vreelandella olivaria (Prokaryotes > Bacteria > other Gammaproteobacteria > Vreelandella)
Genes are placed on KEGG's reference pathway by orthology. The organism may not use every step.

Other genes on the map:
  HORIV_17210: hypothetical protein [K18479; EC 5.3.1.31]
  HORIV_37870: hypothetical protein [K24843]

Modules complete in this genome:
  Tryptophan biosynthesis, chorismate => tryptophan (M00023)
  Riboflavin biosynthesis, plants and bacteria, GTP => riboflavin/FMN/FAD (M00125)
  Fumarate reductase, prokaryotes (M00150)
  Histidine biosynthesis, PRPP => histidine (M00026)
  Ornithine biosynthesis, glutamate => ornithine (M00028)
  Pyrimidine degradation, uracil => beta-alanine, thymine => 3-aminoisobutanoate (M00046)
  Adenine ribonucleotide biosynthesis, IMP => ADP,ATP (M00049)
  Guanine ribonucleotide biosynthesis, IMP => GDP,GTP (M00050)
  Pyrimidine ribonucleotide biosynthesis, UMP => UDP/UTP,CDP/CTP (M00052)
  Cytochrome c oxidase, cbb3-type (M00156)
  Ectoine biosynthesis, aspartate => ectoine (M00033)
  beta-Oxidation, acyl-CoA synthesis (M00086)
  Polyamine biosynthesis, arginine => agmatine => putrescine => spermidine (M00133)
  CMP-KDO biosynthesis, ribulose-5P => CMP-KDO (M00063)
  Cytochrome bd ubiquinol oxidase (M00153)
  Citrate cycle, first carbon oxidation, oxaloacetate => 2-oxoglutarate (M00010)
  Citrate cycle, second carbon oxidation, 2-oxoglutarate => oxaloacetate (M00011)
  Glyoxylate cycle (M00012)
  Glycolysis, core module involving three-carbon compounds (M00002)
  PRPP biosynthesis, ribose-5P => PRPP (M00005)
  NAD biosynthesis, aspartate => quinolinate => NAD (M00115)
  Glutathione biosynthesis, glutamate => glutathione (M00118)
  Pantothenate biosynthesis, valine/L-aspartate => pantothenate (M00119)
  Citrate cycle (TCA cycle, Krebs cycle) (M00009)
  Proline biosynthesis, glutamate => proline (M00015)
  Methionine biosynthesis, aspartate => homoserine => methionine (M00017)
  Threonine biosynthesis, aspartate => homoserine => threonine (M00018)
  Heme biosynthesis, plants and bacteria, glutamate => heme (M00121)
  Cobalamin biosynthesis, cobyrinate a,c-diamide => cobalamin (M00122)
  Biotin biosynthesis, pimeloyl-ACP/CoA => biotin (M00123)
  Cytochrome bc1 complex respiratory unit (M00151)
  Cytochrome c oxidase, prokaryotes (M00155)
  Glycine cleavage system (M00621)
  Catechol ortho-cleavage, catechol => 3-oxoadipate (M00568)
  F-type ATPase, prokaryotes and chloroplasts (M00157)
  Phosphate acetyltransferase-acetate kinase pathway, acetyl-CoA => acetate (M00579)
  Leucine biosynthesis, 2-oxoisovalerate => 2-oxoisocaproate (M00432)
  Fatty acid biosynthesis, elongation (M00083)
  CAM (Crassulacean acid metabolism), dark (M00168)
  Pyruvate oxidation, pyruvate => acetyl-CoA (M00307)
  beta-Oxidation (M00087)
  Phosphatidylcholine (PC) biosynthesis, PE => PC (M00091)
  Phosphatidylethanolamine (PE) biosynthesis, PA => PS => PE (M00093)
  dTDP-L-Rha biosynthesis, Glc-1P => dTDP-L-Rha (M00793)
  Lipoic acid biosynthesis, plants and bacteria, octanoyl-ACP => dihydrolipoyl-E2/H (M00881)
  Molybdenum cofactor biosynthesis, GTP => molybdenum cofactor (M00880)
  Betaine degradation, bacteria, betaine => pyruvate (M00975)
  Hydroxyproline degradation, trans-4-hydroxy-L-proline => 2-oxoglutarate (M00948)
  Guanine ribonucleotide degradation, GMP => Urate (M00959)
  Adenine ribonucleotide degradation, AMP => Urate (M00958)
  Thiamine salvage pathway, HMP/HET => TMP (M00899)
  Ubiquinone biosynthesis, O2-independent, prokaryotes, chorismate (+ polyprenyl-PP) => ubiquinol (M00989)
  UDP-MurNAc biosynthesis, anhMurNAc => UDP-MurNAc (M00996)
  Methylcitrate cycle (M00982)

Related pathways:
  Glycolysis / Gluconeogenesis; Citrate cycle (TCA cycle); Pentose phosphate pathway; Pentose and glucuronate interconversions; Fructose and mannose metabolism; Galactose metabolism; Ascorbate and aldarate metabolism; Fatty acid biosynthesis; Fatty acid degradation; Ubiquinone and other terpenoid-quinone biosynthesis; Oxidative phosphorylation; Arginine biosynthesis; Purine metabolism; Pyrimidine metabolism; Alanine, aspartate and glutamate metabolism; Glycine, serine and threonine metabolism; Monobactam biosynthesis; Cysteine and methionine metabolism; Valine, leucine and isoleucine degradation; Valine, leucine and isoleucine biosynthesis; Lysine biosynthesis; Lysine degradation; Arginine and proline metabolism; Carbapenem biosynthesis; Histidine metabolism; Tyrosine metabolism; Phenylalanine metabolism; Chlorocyclohexane and chlorobenzene degradation; Benzoate degradation; Fluorobenzoate degradation; Tryptophan metabolism; Phenylalanine, tyrosine and tryptophan biosynthesis; Novobiocin biosynthesis; Phenazine biosynthesis; beta-Alanine metabolism; Taurine and hypotaurine metabolism; Selenocompound metabolism; Cyanoamino acid metabolism; D-Amino acid metabolism; Glutathione metabolism; Starch and sucrose metabolism; Amino sugar and nucleotide sugar metabolism; Streptomycin biosynthesis; Polyketide sugar unit biosynthesis; Acarbose and validamycin biosynthesis; Lipopolysaccharide biosynthesis; O-Antigen nucleotide sugar biosynthesis; Exopolysaccharide biosynthesis; Peptidoglycan biosynthesis; Teichoic acid biosynthesis; Glycerolipid metabolism; Inositol phosphate metabolism; Glycerophospholipid metabolism; Ether lipid metabolism; alpha-Linolenic acid metabolism; Pyruvate metabolism; Toluene degradation; Chloroalkane and chloroalkene degradation; Naphthalene degradation; Aminobenzoate degradation; Glyoxylate and dicarboxylate metabolism; Nitrotoluene degradation; Propanoate metabolism; Styrene degradation; Butanoate metabolism; C5-Branched dibasic acid metabolism; One carbon pool by folate; Methane metabolism; Carbon fixation by Calvin cycle; Other carbon fixation pathways; Thiamine metabolism; Riboflavin metabolism; Vitamin B6 metabolism; Nicotinate and nicotinamide metabolism; Pantothenate and CoA biosynthesis; Biotin metabolism; Lipoic acid metabolism; Folate biosynthesis; Atrazine degradation; Porphyrin metabolism; Terpenoid backbone biosynthesis; Pinene, camphor and geraniol degradation; Nitrogen metabolism; Sulfur metabolism; Caprolactam degradation; Biosynthesis of various alkaloids; Biosynthesis of various plant secondary metabolites; Biosynthesis of unsaturated fatty acids
